# Propanoate metabolism - Lactococcus lactis subsp. cremoris A76
KEGG pathway llr00640
Organism: Lactococcus lactis subsp. cremoris A76 (Prokaryotes > Bacteria > Bacilli > Lactococcus)
The steps and any description are KEGG's general ones. This genome's genes are matched to them by orthology.
Class: Metabolism > Carbohydrate metabolism

Reactions:
* Oxaloacetate + Propanoyl-CoA <=> 2-Methylcitrate. 2-Methylcitrate + CoA <=> Propanoyl-CoA + Oxaloacetate + H2O (R00931, EC 2.3.3.5). Catalysed by 2-methylcitrate synthase: llh_9625.
* (Z)-But-2-ene-1,2,3-tricarboxylate <=> (2S,3R)-3-Hydroxybutane-1,2,3-tricarboxylate. (2S,3R)-3-Hydroxybutane-1,2,3-tricarboxylate <=> (Z)-But-2-ene-1,2,3-tricarboxylate + H2O (R04425, EC 4.2.1.99). Catalysed by aconitate hydratase A / 2-methylisocitrate dehydratase: llh_9620.
* Propanoyl phosphate <=> Propanoyl-CoA. Propanoyl-CoA + Orthophosphate <=> Propanoyl phosphate + CoA (R00921, EC 2.3.1.8). Catalysed by phosphate acetyltransferase: llh_4145.
* 2-Oxobutanoate <=> Propanoyl-CoA. 2-Oxobutanoate + CoA <=> Propanoyl-CoA + Formate (R06987, EC 2.3.1.54). Catalysed by formate C-acetyltransferase: llh_9665.
* Enzyme N6-(dihydrolipoyl)lysine => Enzyme N6-(lipoyl)lysine. Enzyme N6-(dihydrolipoyl)lysine + NAD+ <=> Enzyme N6-(lipoyl)lysine + NADH + H+ (R07618, EC 1.8.1.4). Catalysed by dihydrolipoyl dehydrogenase: llh_0195.
* Propanoate <=> Propanoyl phosphate. ATP + Propanoate <=> ADP + Propanoyl phosphate (R01353, EC 2.7.2.1). Catalysed by acetate kinase: llh_11615, llh_11620.
* Acetyl-CoA => Malonyl-CoA. ATP + Acetyl-CoA + HCO3- <=> ADP + Orthophosphate + Malonyl-CoA (R00742, EC 6.4.1.2). Catalysed by acetyl-CoA carboxylase, biotin carboxylase subunit: llh_8920; acetyl-CoA carboxylase carboxyl transferase subunit alpha: llh_8910; acetyl-CoA carboxylase carboxyl transferase subunit beta: llh_8915; acetyl-CoA carboxylase biotin carboxyl carrier protein: llh_8930.
* 2-Hydroxybutanoic acid <=> 2-Oxobutanoate. 2-Hydroxybutanoic acid + NAD+ <=> 2-Oxobutanoate + NADH + H+ (R01000, EC 1.1.1.27). Catalysed by L-lactate dehydrogenase: llh_10480, llh_2195, llh_6230, llh_7310.
* (S)-Lactaldehyde <=> Methylglyoxal. (S)-Lactaldehyde + NADP+ <=> Methylglyoxal + NADPH + H+ (R02260, EC 1.1.1.283). Catalysed by methylglyoxal/glyoxal reductase: llh_1960.
